Path2Models BMID000000142112: Sulfur metabolism
Organism: Geitlerinema sp. PCC 7407
8 reactions and 8 genes.
The model assigns no subsystems; reactions are grouped by the KEGG pathway of their KEGG reaction, so a group may be only a fragment of its pathway. Arrows are two-way because the pipeline did not curate directions.

1. O3-acetyl-L-serine:hydrogen-sulfide 2-amino-2-carboxyethyltransferase, EC 2.5.1.47, 2.5.1.49, 2.5.1.65, 4.2.99.8
   acetate + L-cysteine zwitterion <-> O-acetyl-L-serine zwitterion + hydrogen sulfide  (intracellular)
   Genes: GEI7407_3067 or GEI7407_3378

2. acetyl-CoA:L-serine O-acetyltransferase, EC 2.3.1.30
   CoA + O-acetyl-L-serine zwitterion <-> acetyl-CoA(4-) + L-serine  (intracellular)
   Genes: GEI7407_0883 or GEI7407_2041

3. adenosine 3',5'-bisphosphate,sulfite:oxidized-thioredoxin oxidoreductase (3'-phosphoadenosine-5'-phosphosulfate -forming), EC 1.8.4.8
   H(+) + thioredoxin disulfide + adenosine 3',5'-bisphosphate + HSO(3)(-) <-> thioredoxin + 3'-phosphoadenosine-5'-phosphosulfate  (intracellular)
   Genes: GEI7407_1836

4. 3'-Phospho-5'-adenylyl sulfate 3'-phosphohydrolase, EC 3.1.3.7
   H2O + 3'-phosphoadenosine-5'-phosphosulfate <-> adenosine 5'-phosphosulfate + phosphate  (intracellular)
   Genes: GEI7407_0097 or GEI7407_0740

5. ATP:sulfate adenylyltransferase, EC 2.7.7.4
   H(+) + ATP + sulfate <-> diphosphate(3-) + adenosine 5'-phosphosulfate  (intracellular)
   Genes: GEI7407_1258

6. ATP:adenylylsulfate 3'-phosphotransferase, EC 2.7.1.25
   H(+) + 3'-phosphoadenosine-5'-phosphosulfate + ADP <-> adenosine 5'-phosphosulfate + ATP  (intracellular)
   Genes: GEI7407_0097 or GEI7407_0740

7. ADP:sulfate adenylyltransferase, EC 2.7.7.5
   H(+) + sulfate + ADP <-> adenosine 5'-phosphosulfate + phosphate  (intracellular)
   Genes: GEI7407_1258

8. Adenylylsulfate sulfohydrolase, EC 3.6.2.1
   H2O + adenosine 5'-phosphosulfate <-> 2 H(+) + AMP + sulfate  (intracellular)
   Genes: GEI7407_1258